15070 (SBRG/Pseudomonas_putida_GEMs): Starch and sucrose metabolism
Organism: an organism or community that the file does not name
6 reactions and 4 genes.
The model file names no subsystems; reactions are grouped by the subsystem or pathway that their identifiers have in BiGG, VMH, KEGG or MetaCyc, so a group may be only a fragment of its pathway.

reaction | equation | compartment | EC | gene rule | PMID
MALTT: maltosyltransferase 4 units specific | 2 Alpha-maltose 1-phosphate → Glycogen 4 units linear glucan + 2 Phosphate | cytosol | - | PP_4060 | -
GLBRAN3: 1 4 alpha glucan branching enzyme glyg4n bglyg4n | Glycogen 4 units linear glucan → Branching glycogen 4 units | cytosol | 2.4.1.18 | PP_4058 | -
GLCP4: glycogen phosphorylase 4 units | Branching glycogen 4 units + 4 Phosphate → 4 D-Glucose 1-phosphate | cytosol | 2.4.1.1 | PP_5041 | -
GLDBRAN3: glycogen debranching enzyme bglyg4n glyg4n | Branching glycogen 4 units → Glycogen 4 units linear glucan | cytosol | - | PP_4055 | -
GLCP3: glycogen phosphorylase 4 units | Glycogen 4 units linear glucan + 4 Phosphate → 4 D-Glucose 1-phosphate | cytosol | 2.4.1.1 | PP_5041 | -
ISOAML: isoamylase | Branching glycogen 4 units + H2O → Maltotetraose | cytosol | 3.2.1.68 | PP_4055 | -

Genes: PP_4058, PP_5041, PP_4055, PP_4060